lane122s000607_bin.1.p (franciscozorrilla/soil_auxo): Transport, extracellular
Organism: an organism or community that the file does not name
21 reactions and 10 genes.
The model file names no subsystems; reactions are grouped by the subsystem or pathway that their identifiers have in BiGG, VMH, KEGG or MetaCyc, so a group may be only a fragment of its pathway.

1. Acetaldehyde reversible transport
   Acetaldehyde [extracellular space] <=> Acetaldehyde [cytosol]
   Genes: none (spontaneous)
   MetaNetX MNXR95212

2. Transport of N-Acetyl-L-Glutamate, Diffusion
   N-Acetyl-L-glutamate [cytosol] <=> N-Acetyl-L-glutamate [extracellular space]

3. 2 oxoglutarate reversible transport via symport
   2-Oxoglutarate [extracellular space] + H+ [extracellular space] => 2-Oxoglutarate [cytosol] + H+ [cytosol]
   Genes: NODE_270_length_5058_cov_2_225256_3
   Rhea 29011, 29012; MetaNetX MNXR95661

4. Benzoate transport (diffusion)
   Benzoate [extracellular space] <=> Benzoate [cytosol]
   Genes: none (spontaneous)
   Rhea 32811, 32812; MetaNetX MNXR96370

5. CO2 transporter via diffusion
   CO2 [extracellular space] <=> CO2 [cytosol]
   Genes: none (spontaneous)
   MetaNetX MNXR96810

6. CO transporter via diffusion
   Carbon monoxide [cytosol] <=> Carbon monoxide [extracellular space]
   MetaNetX MNXR96863

7. Deoxyribose transport via ABC system
   ATP [cytosol] + Deoxyribose [extracellular space] + H2O [cytosol] => ADP [cytosol] + Deoxyribose [cytosol] + H+ [cytosol] + Phosphate [cytosol]
   Genes: NODE_1046_length_2579_cov_1_480016_2 and NODE_64_length_8164_cov_1_627303_7
   MetaNetX MNXR97782

8. Glycerol transport via channel
   Glycerol [cytosol] <=> Glycerol [extracellular space]
   Genes: NODE_85_length_7501_cov_3_301724_2
   Rhea 29675, 29676; MetaNetX MNXR100343

9. Guanine transport
   Guanine [extracellular space] <=> Guanine [cytosol]
   MetaNetX MNXR100465

10. H2O transport via diffusion
   H2O [extracellular space] <=> H2O [cytosol]
   Genes: none (spontaneous)
   Rhea 29667, 29668; MetaNetX MNXR98641

11. HMR 9638
   4-Aminobutanal [cytosol] <=> 4-Aminobutanal [extracellular space]

12. Potassium reversible transport  via proton symport
   H+ [extracellular space] + Potassium [extracellular space] => H+ [cytosol] + Potassium [cytosol]
   Genes: NODE_548_length_3789_cov_1_766433_4
   Rhea 28490, 28491; MetaNetX MNXR100951

13. Sodium proton antiporter  HNA is 11
   H+ [extracellular space] + Sodium [cytosol] => H+ [cytosol] + Sodium [extracellular space]
   Genes: NODE_108_length_6839_cov_1_572907_2 or NODE_1979_length_1680_cov_1_454772_1
   Rhea 29419, 29420; MetaNetX MNXR101803

14. Ammonia reversible transport
   Ammonium [extracellular space] <=> Ammonium [cytosol]
   Genes: NODE_579_length_3664_cov_1_364093_2
   Rhea 28747, 28748; MetaNetX MNXR101950

15. NO transport (diffusion)
   Nitric oxide [extracellular space] <=> Nitric oxide [cytosol]
   MetaNetX MNXR101998

16. Octadecenoate  n C181  transport in via uniport
   Octadecenoate (n-C18:1) [extracellular space] <=> Octadecenoate (n-C18:1) [cytosol]
   Rhea 33655, 33656; MetaNetX MNXR99110

17. Phosphate reversible transport via symport
   H+ [extracellular space] + Phosphate [extracellular space] => H+ [cytosol] + Phosphate [cytosol]
   Genes: NODE_3125_length_549_cov_0_750000_1
   Rhea 29939, 29940; MetaNetX MNXR102872

18. Spermidine transport in via proton antiport
   H+ [extracellular space] + Spermidine [cytosol] => H+ [cytosol] + Spermidine [extracellular space]
   Genes: NODE_1373_length_2181_cov_1_976236_1
   Rhea 28735, 28736; MetaNetX MNXR104497

19. Succinate transport via proton symport
   H+ [extracellular space] + Succinate [extracellular space] => H+ [cytosol] + Succinate [cytosol]
   Genes: NODE_270_length_5058_cov_2_225256_3
   MetaNetX MNXR104622

20. D xylose reversible transport
   D-Xylose [extracellular space] <=> D-Xylose [cytosol]
   MetaNetX MNXR105270

21. Amino Acid-Polyamine-Organocation (APC) TCDB:2.A.3.3.2
   L-Citrulline [cytosol] <=> L-Citrulline [extracellular space]
   MetaNetX MNXR96735

Genes: NODE_270_length_5058_cov_2_225256_3, NODE_1046_length_2579_cov_1_480016_2, NODE_64_length_8164_cov_1_627303_7, NODE_85_length_7501_cov_3_301724_2, NODE_548_length_3789_cov_1_766433_4, NODE_108_length_6839_cov_1_572907_2, NODE_1979_length_1680_cov_1_454772_1, NODE_579_length_3664_cov_1_364093_2, NODE_3125_length_549_cov_0_750000_1, NODE_1373_length_2181_cov_1_976236_1